AGORA2 Salmonella enterica subsp enterica serovar Montevideo str 366867: Lysine metabolism
Organism: Salmonella enterica subsp enterica serovar Montevideo str 366867
21 reactions and 25 genes.

1. 2-oxodipate:lipoamide 2-oxidoreductase(decarboxylating and acceptor-succinylating) (2OXOADOX)
   2-oxoadipate(2-) + CoA + NAD+ -> CO2 + glutaryl-CoA(5-) + NADH  (cytosol)
   Genes: WP_000972971.1

2. Lysine biosynthesis AAA pathway 2/AcetylCoA to Lysine (ACCOALYS2)
   N2-Acetyl-L-aminoadipyl-delta-phosphate + NADPH -> N2-Acetyl-L-aminoadipate semialdehyde + NADP+ + phosphate  (cytosol)
   Genes: WP_000799940.1 or SEEM867_RS04365 or WP_001289142.1
   MetaNetX MNXR22677

3. N2-(D-1-carboxylethyl)-L-lysine:NADP+ oxidoreductase (L-lysine-forming) (CELYSOR)
   H2O + Lysopine + NADP+ <-> H+ + L-lysine + NADPH + Pyruvate  (cytosol)
   Genes: SEEM867_RS01650 or WP_000412193.1

4. Lysine 2,3-aminomutase (EC 5.4.3.2) (LYSAM)
   L-lysine <-> (3S)-3,6-Diaminohexanoate  (cytosol)
   Genes: SEEM867_RS14715
   MetaNetX MNXR3345

5. lysine decarboxylase (LYSDC), EC 4.1.1.18
   H+ + L-lysine -> 1,5-Diaminopentane + CO2  (cytosol)
   Genes: (WP_001278580.1 or WP_000978690.1) or SEEM867_RS22160 or SEEM867_RS17235
   MetaNetX MNXR3346

6. Cadaverine aminotranferase (DAPAT)
   1,5-Diaminopentane + 2-Oxoglutarate -> L-glutamate + H2O + H+ + Piperideine  (cytosol)

7. 5-aminopentanoate:2-oxoglutarate aminotransferase (APTNAT), EC 2.6.1.48
   5-Aminopentanoate + 2-Oxoglutarate <-> L-glutamate + 5-Oxopentanoate  (cytosol)
   MetaNetX MNXR30727

8. succinyldiaminopimelate transaminase (SDPTA), EC 2.6.1.17
   2-Oxoglutarate + N-Succinyl-LL-2,6-diaminoheptanedioate <-> L-glutamate + N-Succinyl-2-L-amino-6-oxoheptanedioate  (cytosol)
   Genes: 858314.3.811_8.peg
   MetaNetX MNXR32377

9. glutarate-semialdehyde:NAD+ oxidoreductase (OXPTNDH), EC 1.2.1.20
   H2O + NAD+ + 5-Oxopentanoate <-> Glutarate + 2 H+ + NADH  (cytosol)
   MetaNetX MNXR4009

10. glutaryl-CoA synthetase (GLCOAS), EC 6.2.1.6
   ATP + CoA + Glutarate -> ADP + glutaryl-CoA(5-) + phosphate  (cytosol)

11. Piperideine dehydrogenase (PPRDNDH), EC 1.5.1
   2 H2O + NAD+ + Piperideine -> 5-Aminopentanoate + H+ + NADH  (cytosol)

12. Lysine racemase (LYSR)
   L-lysine <-> D-lysine  (cytosol)
   Genes: SEEM867_RS00435 or SEEM867_RS03190

13. 4-hydroxy-tetrahydrodipicolinate synthase (4HTHDS)
   L-Aspartate 4-semialdehyde + Pyruvate <-> 4-hydroxy-tetrahydrodipicolinate + H2O + H+  (cytosol)
   Genes: 858314.3.2804.peg

14. 4-hydroxy-tetrahydrodipicolinate reductase (4HTHDR)
   4-hydroxy-tetrahydrodipicolinate + H+ + NADH <-> H2O + NAD+ + 2,3,4,5-Tetrahydrodipicolinate  (cytosol)
   Genes: 858314.3.3370.peg

15. tetrahydrodipicolinate succinylase (THDPS), EC 2.3.1.117
   H2O + Succinyl-CoA + 2,3,4,5-Tetrahydrodipicolinate -> CoA + N-Succinyl-2-L-amino-6-oxoheptanedioate  (cytosol)
   Genes: 858314.3.3535.peg
   MetaNetX MNXR5036

16. N-acetyl-L,L-diaminopimelate deacetylase (DAPDA), EC 3.5.1.47
   H2O + N6-Acetyl-LL-2,6-diaminoheptanedioate <-> LL-2,6-Diaminoheptanedioate + Acetate  (cytosol)
   Genes: 858314.3.46_17.peg
   MetaNetX MNXR6536

17. diaminopimelate epimerase (DAPE), EC 5.1.1.7
   LL-2,6-Diaminoheptanedioate <-> meso-2,6-Diaminoheptanedioate  (cytosol)
   Genes: WP_001160671.1 or SEEM867_RS00270
   MetaNetX MNXR1432

18. diaminopimelate decarboxylase (DAPDC), EC 4.1.1.20
   meso-2,6-Diaminoheptanedioate + H+ -> CO2 + L-lysine  (cytosol)
   Genes: 858314.3.4261_21.peg or 858314.3.56_22.peg or 858314.3.616_21.peg
   MetaNetX MNXR1430

19. HMR 6975 (HMR_6975), EC 2.1.1.43
   S-Adenosyl-L-methionine + Peptidyl-L-lysine -> Protein N6-Methyl-L-Lysine + S-Adenosyl-L-homocysteine  (cytosol)
   Genes: SEEM867_RS02655
   Rhea 51739; KEGG R03875

20. S-Adenosyl-L-Methionine:Cytochrome-C-L-Lysine N6-Methyltransferase (HMR_6976), EC 2.1.1.43
   Protein N6-Methyl-L-Lysine + S-Adenosyl-L-methionine -> Protein N6,N6-dimethyl-L-lysine + S-Adenosyl-L-homocysteine  (cytosol)
   Genes: SEEM867_RS02655
   Rhea 54199; KEGG R04866

21. succinyl-diaminopimelate desuccinylase (SDPDS), EC 3.5.1.18
   H2O + N-Succinyl-LL-2,6-diaminoheptanedioate -> LL-2,6-Diaminoheptanedioate + Succinate  (cytosol)
   Genes: 858314.3.2810.peg
   MetaNetX MNXR4792

Genes: WP_000972971.1, 858314.3.3370.peg, 858314.3.2804.peg, WP_000799940.1, SEEM867_RS04365, WP_001289142.1, SEEM867_RS01650, WP_000412193.1, 858314.3.46_17.peg, 858314.3.4261_21.peg, 858314.3.56_22.peg, 858314.3.616_21.peg, WP_001160671.1, SEEM867_RS00270, SEEM867_RS02655, SEEM867_RS14715, WP_001278580.1, WP_000978690.1, SEEM867_RS22160, SEEM867_RS17235, SEEM867_RS00435, SEEM867_RS03190, 858314.3.2810.peg, 858314.3.811_8.peg, 858314.3.3535.peg